# Biosynthesis of nucleotide sugars - Agrobacterium sp. 33MFTa1.1
KEGG pathway agt01250
Organism: Agrobacterium sp. 33MFTa1.1 (Prokaryotes > Bacteria > Alphaproteobacteria > Agrobacterium)
Genes are placed on KEGG's reference pathway by orthology. The organism may not use every step.
Class: Pathway map

UDP-MurNAc biosynthesis, Fru-6P => UDP-MurNAc (module M00995, complete in this genome)
1) D-Fructose 6-phosphate => D-Glucosamine 6-phosphate. L-Glutamine + D-Fructose 6-phosphate <=> L-Glutamate + D-Glucosamine 6-phosphate (R00768, EC 2.6.1.16). Catalysed by glutamine---fructose-6-phosphate transaminase (isomerizing): glmS (EYD00_07005), EYD00_11120, EYD00_23485, EYD00_23525.
2) D-Glucosamine 6-phosphate => alpha-D-Glucosamine 1-phosphate. alpha-D-Glucosamine 1-phosphate <=> D-Glucosamine 6-phosphate (R02060, EC 5.4.2.10). Catalysed by phosphoglucosamine mutase: EYD00_16975.
3) alpha-D-Glucosamine 1-phosphate => N-Acetyl-alpha-D-glucosamine 1-phosphate. Acetyl-CoA + alpha-D-Glucosamine 1-phosphate <=> CoA + N-Acetyl-alpha-D-glucosamine 1-phosphate (R05332, EC 2.3.1.157). Catalysed by bifunctional UDP-N-acetylglucosamine pyrophosphorylase / glucosamine-1-phosphate N-acetyltransferase: glmU (EYD00_07010).
4) N-Acetyl-alpha-D-glucosamine 1-phosphate => UDP-N-acetyl-alpha-D-glucosamine. UTP + N-Acetyl-alpha-D-glucosamine 1-phosphate <=> Diphosphate + UDP-N-acetyl-alpha-D-glucosamine (R00416, EC 2.7.7.23). Catalysed by bifunctional UDP-N-acetylglucosamine pyrophosphorylase / glucosamine-1-phosphate N-acetyltransferase: glmU.
5) UDP-N-acetyl-alpha-D-glucosamine => UDP-N-acetyl-3-(1-carboxyvinyl)-D-glucosamine. Phosphoenolpyruvate + UDP-N-acetyl-alpha-D-glucosamine <=> UDP-N-acetyl-3-(1-carboxyvinyl)-D-glucosamine + Orthophosphate (R00660, EC 2.5.1.7). Catalysed by UDP-N-acetylglucosamine 1-carboxyvinyltransferase: murA (EYD00_00865).
6) UDP-N-acetyl-3-(1-carboxyvinyl)-D-glucosamine => UDP-N-acetylmuramate. UDP-N-acetylmuramate + NAD+ <=> UDP-N-acetyl-3-(1-carboxyvinyl)-D-glucosamine + NADH + H+ (R03191, EC 1.3.1.98). Catalysed by UDP-N-acetylmuramate dehydrogenase: murB (EYD00_08585). Alternatively: UDP-N-acetylmuramate + NADP+ <=> UDP-N-acetyl-3-(1-carboxyvinyl)-D-glucosamine + NADPH + H+ (R03192, EC 1.3.1.98). Catalysed by UDP-N-acetylmuramate dehydrogenase: murB.

UDP-Glc biosynthesis, Glc => UDP-Glc (module M00549, complete in this genome)
1) alpha-D-Glucose => alpha-D-Glucose 6-phosphate. ATP + alpha-D-Glucose <=> ADP + alpha-D-Glucose 6-phosphate (R01786, EC 2.7.1.2). Catalysed by glucokinase: EYD00_13160.
2) alpha-D-Glucose 6-phosphate => D-Glucose 1-phosphate. D-Glucose 1-phosphate <=> alpha-D-Glucose 6-phosphate (R00959, EC 5.4.2.2). Catalysed by phosphoglucomutase: EYD00_19665.
3) D-Glucose 1-phosphate => UDP-glucose. UTP + D-Glucose 1-phosphate <=> Diphosphate + UDP-glucose (R00289, EC 2.7.7.9). Catalysed by UTP--glucose-1-phosphate uridylyltransferase: galU (EYD00_17325), EYD00_19545.

UDP-Xyl/L-Ara biosynthesis, UDP-Glc => UDP-Xyl => UDP-L-Ala (module M00997, complete in this genome)
1) UDP-glucose => UDP-glucuronate. UDP-glucose + H2O + 2 NAD+ <=> UDP-glucuronate + 2 NADH + 2 H+ (R00286, EC 1.1.1.22). Catalysed by UDPglucose 6-dehydrogenase: EYD00_20035, EYD00_22020.
2) UDP-glucuronate => UDP-D-xylose. UDP-glucuronate <=> UDP-D-xylose + CO2 (R01384, EC 4.1.1.35). Catalysed by UDP-glucuronate decarboxylase: EYD00_21235.
3) UDP-D-xylose <=> UDP-L-arabinose. UDP-L-arabinose <=> UDP-D-xylose (R01473, EC 5.1.3.5). Catalysed by UDP-arabinose 4-epimerase: galE (EYD00_21240).

GDP-Man biosynthesis, Fru-6P => GDP-Man (module M01000, complete in this genome)
1) D-Fructose 6-phosphate <=> D-Mannose 6-phosphate. D-Mannose 6-phosphate <=> D-Fructose 6-phosphate (R00772, EC 5.3.1.8). Catalysed by mannose-1-phosphate guanylyltransferase / mannose-6-phosphate isomerase: EYD00_21010.
2) D-Mannose 6-phosphate <=> D-Mannose 1-phosphate (R01818, EC 5.4.2.8). Catalysed by phosphomannomutase: EYD00_09905.
3) D-Mannose 1-phosphate => GDP-mannose. GTP + D-Mannose 1-phosphate <=> Diphosphate + GDP-mannose (R00885, EC 2.7.7.13). Catalysed by mannose-1-phosphate guanylyltransferase / mannose-6-phosphate isomerase: EYD00_21010.

CMP-KDO biosynthesis, ribulose-5P => CMP-KDO (module M00063, partly present)
1) D-Ribulose 5-phosphate => D-Arabinose 5-phosphate. D-Arabinose 5-phosphate <=> D-Ribulose 5-phosphate (R01530, EC 5.3.1.13). Catalysed by arabinose-5-phosphate isomerase: EYD00_17310.
2) D-Arabinose 5-phosphate => 3-Deoxy-D-manno-octulosonate 8-phosphate. 3-Deoxy-D-manno-octulosonate 8-phosphate + Orthophosphate <=> Phosphoenolpyruvate + D-Arabinose 5-phosphate + H2O (R03254, EC 2.5.1.55). Catalysed by 2-dehydro-3-deoxyphosphooctonate aldolase (KDO 8-P synthase): EYD00_05225.
3) 3-Deoxy-D-manno-octulosonate 8-phosphate => 3-Deoxy-D-manno-octulosonate. Reaction R03350. No gene is listed for this step.
4) 3-Deoxy-D-manno-octulosonate => CMP-3-deoxy-D-manno-octulosonate. CTP + 3-Deoxy-D-manno-octulosonate <=> Diphosphate + CMP-3-deoxy-D-manno-octulosonate (R03351, EC 2.7.7.38). Catalysed by 3-deoxy-manno-octulosonate cytidylyltransferase (CMP-KDO synthetase): EYD00_12755.

ADP-LDmanHep biosynthesis, sedoheptulose-7P => ADP-LDmanHep (module M00064, partly present)
1) Sedoheptulose 7-phosphate => D-glycero-beta-D-manno-Heptose 7-phosphate. Reaction R05645. No gene is listed for this step.
2) D-glycero-beta-D-manno-Heptose 7-phosphate => D-glycero-beta-D-manno-Heptose 1,7-bisphosphate. ATP + D-glycero-beta-D-manno-Heptose 7-phosphate <=> ADP + D-glycero-beta-D-manno-Heptose 1,7-bisphosphate (R05646, EC 2.7.1.167). Catalysed by D-beta-D-heptose 7-phosphate kinase / D-beta-D-heptose 1-phosphate adenosyltransferase: rfaE1 (EYD00_22090).
3) D-glycero-beta-D-manno-Heptose 1,7-bisphosphate => D-glycero-beta-D-manno-Heptose 1-phosphate. Reaction R05647. No gene is listed for this step.
4) D-glycero-beta-D-manno-Heptose 1-phosphate => ADP-D-glycero-beta-D-manno-heptose. ATP + D-glycero-beta-D-manno-Heptose 1-phosphate <=> Diphosphate + ADP-D-glycero-beta-D-manno-heptose (R05644, EC 2.7.7.70). Catalysed by D-beta-D-heptose 7-phosphate kinase / D-beta-D-heptose 1-phosphate adenosyltransferase: rfaE1.
5) ADP-D-glycero-beta-D-manno-heptose <=> ADP-L-glycero-beta-D-manno-heptose (R05176, EC 5.1.3.20). Catalysed by ADP-L-glycero-D-manno-heptose 6-epimerase: rfaD (EYD00_22095).

UDP-MurNAc biosynthesis, anhMurNAc => UDP-MurNAc (module M00996, partly present)
1) 1,6-Anhydro-N-acetyl-beta-muramate => N-Acetylmuramic acid 6-phosphate. ATP + 1,6-Anhydro-N-acetyl-beta-muramate + H2O <=> ADP + N-Acetylmuramic acid 6-phosphate (R12755, EC 2.7.1.170). Catalysed by anhydro-N-acetylmuramic acid kinase: EYD00_07450.
2) N-Acetylmuramic acid 6-phosphate => N-Acetylmuramate. Reaction R11785. No gene is listed for this step.
3) N-Acetylmuramate => N-Acetylmuramic acid alpha-1-phosphate. N-Acetylmuramate + ATP <=> N-Acetylmuramic acid alpha-1-phosphate + ADP (R11024, EC 2.7.1.221). Catalysed by N-acetylmuramate 1-kinase: tsaE (EYD00_12390).
4) N-Acetylmuramic acid alpha-1-phosphate => UDP-N-acetylmuramate. N-Acetylmuramic acid alpha-1-phosphate + UTP <=> UDP-N-acetylmuramate + Diphosphate (R11025, EC 2.7.7.99). Catalysed by N-acetyl-alpha-D-muramate 1-phosphate uridylyltransferase: EYD00_12385.

Further reactions
  UDP-N-acetyl-alpha-D-glucosamine => UDP-N-acetyl-2-amino-2-deoxy-D-glucuronate. UDP-N-acetyl-alpha-D-glucosamine + 2 NAD+ + H2O <=> UDP-N-acetyl-2-amino-2-deoxy-D-glucuronate + 2 NADH + 2 H+ (R00421, EC 1.1.1.136). Catalysed by UDP-N-acetyl-D-glucosamine dehydrogenase: EYD00_10995.
  N-Acetyl-D-glucosamine => N-Acetyl-D-glucosamine 6-phosphate. ATP + N-Acetyl-D-glucosamine <=> ADP + N-Acetyl-D-glucosamine 6-phosphate (R01201, EC 2.7.1.59). Catalysed by N-acetylglucosamine kinase: EYD00_11130.
  UDP-glucuronate <=> UDP-D-galacturonate (R01385, EC 5.1.3.6). Catalysed by UDP-glucuronate 4-epimerase: EYD00_20030.
  UDP-glucose <=> UDP-alpha-D-galactose (R00291, EC 5.1.3.2). Catalysed by UDP-glucose 4-epimerase: galE (EYD00_00820), galE (EYD00_20110), EYD00_20490.
  D-Glucose 1-phosphate => ADP-glucose. ATP + D-Glucose 1-phosphate <=> Diphosphate + ADP-glucose (R00948, EC 2.7.7.27). Catalysed by glucose-1-phosphate adenylyltransferase: glgC (EYD00_19675).
  alpha-D-Glucose 6-phosphate <=> D-Fructose 6-phosphate (R13199, EC 5.3.1.9). Catalysed by glucose-6-phosphate isomerase: EYD00_00400.
  N-Acetyl-D-glucosamine => N-Acetyl-alpha-D-glucosamine 1-phosphate. N-Acetyl-D-glucosamine + ATP <=> N-Acetyl-alpha-D-glucosamine 1-phosphate + ADP (R08968, EC 2.7.1.162, 2.7.1.-). Catalysed by N-acetylmuramate 1-kinase: tsaE.
  D-Fructose => D-Fructose 6-phosphate. ATP + D-Fructose <=> ADP + D-Fructose 6-phosphate (R00760, EC 2.7.1.4). Catalysed by fructokinase: EYD00_00380.

Modules complete in this genome
  UDP-Glc biosynthesis, Glc => UDP-Glc (M00549)
  UDP-GlcNAc biosynthesis, prokaryotes, Fru-6P => UDP-GlcNAc (M00909)
  UDP-MurNAc biosynthesis, Fru-6P => UDP-MurNAc (M00995)
  UDP-Xyl/L-Ara biosynthesis, UDP-Glc => UDP-Xyl => UDP-L-Ala (M00997)
  UDP-GlcA/GalA biosynthesis, UDP-Glc => UDP-GlcA => UDP-GalA (M00999)
  GDP-Man biosynthesis, Fru-6P => GDP-Man (M01000)
